28132.5 (emmamglass/PATHGENN): Pentose phosphate pathway
Organism: Prevotella melaninogenica
13 reactions and 14 genes.
The model file names no subsystems; reactions are grouped by the subsystem or pathway that their identifiers have in BiGG, VMH, KEGG or MetaCyc, so a group may be only a fragment of its pathway.
The model names genes by KEGG entries, such as pmz:HMPREF0659_A5038. These are probably homologs, not this organism's own genes.

reaction | equation | compartment | EC | gene rule | PMID
rxn00784_c: 2-Deoxy-D-Ribose-5-Phosphate Acetaldehyde-Lyase (D-Glyceraldehyde-3-Phosphate-Forming) | deoxyribose-5-phosphate <=> Glyceraldehyde3-phosphate + Acetaldehyde | cytosol | 4.1.2.4 | pmz:HMPREF0659_A5038 | -
rxn34273_c: Transketolase | D-Xylulose5-phosphate + alpha-D-Ribose 5-phosphate <=> Sedoheptulose7-phosphate + Glyceraldehyde3-phosphate | cytosol | 2.2.1.1 | pfus:ADJ77_07855 or pmz:HMPREF0659_A6472 | -
rxn27536_c: D-Fructose 6-phosphate:D-glyceraldehyde-3-phosphate glycolaldehyde transferase | D-Xylulose5-phosphate + D-Erythrose4-phosphate <=> Glyceraldehyde3-phosphate + 6-O-phosphonato-beta-D-fructofuranose | cytosol | 2.2.1.1 | pfus:ADJ77_07855 or pmz:HMPREF0659_A6472 | -
rxn01333_c: Sedoheptulose-7-Phosphate:D-Glyceraldehyde-3-Phosphate Glyceronetransferase | Glyceraldehyde3-phosphate + Sedoheptulose7-phosphate <=> D-fructose-6-phosphate + D-Erythrose4-phosphate | cytosol | 2.2.1.2 | - | -
rxn34262_c: Phosphoglucomutase | Ribose 1-phosphate <=> alpha-D-Ribose 5-phosphate | cytosol | 5.4.2.2, 5.4.2.7 | salx:SALLE_v1c03860 or pmz:HMPREF0659_A6890 | -
rxn19018_c: 6-Phosphogluconolactonase | 6-phospho-D-glucono-1-5-lactone + H2O <=> 6-Phospho-D-gluconate + H+ | cytosol | 3.1.1.31 | pmz:HMPREF0659_A5119 | -
rxn27876_c: ATP:(R)-glycerate 2-phosphotransferase | Glycerate + ATP <=> ADP + H+ + 2-Phospho-D-glycerate | cytosol | 2.7.1.-, 2.7.1.165, 2.7.1.31 | caer:CSV91_07250 or pmz:HMPREF0659_A5842 | -
rxn33469_c: Ribokinase | D-Ribose + ATP <=> ADP + H+ + ribose-5-phosphate | cytosol | 2.7.1.15 | mbj:KQ51_01759 | -
rxn38284_c: 5-phosphoribose isomerase | ribose-5-phosphate <=> D-Ribulose5-phosphate | cytosol | 5.3.1.6 | pmz:HMPREF0659_A6471 or pcay:FRD00_24375 | -
rxn28146_c: Erythrose-4-Phosphate Epimerase | D-Ribulose5-phosphate <=> D-Xylulose5-phosphate | cytosol | 5.1.3.1 | pmz:HMPREF0659_A5924 | -
rxn38273_c: 5-phosphoribose pyrophosphorylase | ATP + ribose-5-phosphate <=> AMP + H+ + PRPP | cytosol | 2.7.6.1 | pmz:HMPREF0659_A6685 | -
rxn01987_c: Deoxyribokinase | ADP + H+ + deoxyribose-5-phosphate <=> Thyminose + ATP | cytosol | 2.7.1.15 | mbj:KQ51_01759 | -
rxn01107_c: D-Glucono-1,5-lactone lactonohydrolase | Gluconolactone + H2O <=> GLCN + H+ | cytosol | 3.1.1.17 | add:HUW48_06260 | -